Biosynthesis of secondary metabolites - Enterobacter sp. AN-K1 (part 1 of 3)
KEGG pathway enk01110
Organism: Enterobacter sp. AN-K1 (Prokaryotes > Bacteria > Enterobacteria > Enterobacter)
Projected from a reference pathway through KEGG orthologs, so not all of it need apply to this organism.
Class: Pathway map

Heme biosynthesis, plants and bacteria, glutamate => heme (module M00121, complete in this genome)
1) L-Glutamate <=> L-Glutamyl-tRNA(Glu). tRNA(Glu) + L-Glutamate + ATP <=> L-Glutamyl-tRNA(Glu) + Diphosphate + AMP (R05578, EC 6.1.1.17). Catalysed by glutamyl-tRNA synthetase: gltX (LOC22_03870).
2) L-Glutamyl-tRNA(Glu) <=> (S)-4-Amino-5-oxopentanoate. L-Glutamyl-tRNA(Glu) + NADPH + H+ <=> (S)-4-Amino-5-oxopentanoate + tRNA(Glu) + NADP+ (R04109, EC 1.2.1.70). Catalysed by glutamyl-tRNA reductase: hemA (LOC22_00730).
3) (S)-4-Amino-5-oxopentanoate <=> 5-Aminolevulinate. 5-Aminolevulinate <=> (S)-4-Amino-5-oxopentanoate (R02272, EC 5.4.3.8). Catalysed by glutamate-1-semialdehyde 2,1-aminomutase: hemL (LOC22_14815).
4) 5-Aminolevulinate <=> Porphobilinogen. 2 5-Aminolevulinate <=> Porphobilinogen + 2 H2O (R00036, EC 4.2.1.24). Catalysed by porphobilinogen synthase: hemB (LOC22_15410).
5) Porphobilinogen <=> Hydroxymethylbilane. 4 Porphobilinogen + H2O <=> Hydroxymethylbilane + 4 Ammonia (R00084, EC 2.5.1.61). Catalysed by hydroxymethylbilane synthase: hemC (LOC22_11745).
6) Hydroxymethylbilane <=> Uroporphyrinogen III. Hydroxymethylbilane <=> Uroporphyrinogen III + H2O (R03165, EC 4.2.1.75). Catalysed by uroporphyrinogen-III synthase: hemD (LOC22_11740).
7) Uroporphyrinogen III <=> Coproporphyrinogen III. Uroporphyrinogen III <=> Coproporphyrinogen III + 4 CO2 (R03197, EC 4.1.1.37). Catalysed by uroporphyrinogen decarboxylase: hemE (LOC22_12155).
8) Coproporphyrinogen III <=> Protoporphyrinogen IX. Coproporphyrinogen III + Oxygen <=> Protoporphyrinogen IX + 2 CO2 + 2 H2O (R03220, EC 1.3.3.3). Catalysed by coproporphyrinogen III oxidase: hemF (LOC22_04005). Alternatively: Coproporphyrinogen III + 2 S-Adenosyl-L-methionine <=> Protoporphyrinogen IX + 2 CO2 + 2 L-Methionine + 2 5'-Deoxyadenosine (R06895, EC 1.3.98.3). Catalysed by oxygen-independent coproporphyrinogen III oxidase: hemN (LOC22_10475).
9) Protoporphyrinogen IX <=> Protoporphyrin. Protoporphyrinogen IX + 3 Quinone <=> Protoporphyrin + 3 Hydroquinone (R09489, EC 1.3.5.3). Catalysed by menaquinone-dependent protoporphyrinogen oxidase: hemG (LOC22_09660).
10) Protoporphyrin <=> Heme. Protoporphyrin + Fe2+ <=> Heme + 2 H+ (R00310, EC 4.98.1.1). Catalysed by protoporphyrin/coproporphyrin ferrochelatase: hemH (LOC22_16050).

Valine/isoleucine biosynthesis, pyruvate => valine / 2-oxobutanoate => isoleucine (module M00019, complete in this genome)
1) Pyruvate <=> (S)-2-Acetolactate. (S)-2-Acetolactate + CO2 <=> 2 Pyruvate (R00226, EC 2.2.1.6). Catalysed by acetolactate synthase I/II/III large subunit: LOC22_06780, ilvG (LOC22_09940), ilvB (LOC22_10940), ilvI (LOC22_14415), alsS (LOC22_16400); acetolactate synthase I/III small subunit: ilvN (LOC22_10945), ilvN (LOC22_14420); acetolactate synthase II small subunit: ilvM (LOC22_09935).
2) (S)-2-Acetolactate <=> 3-Hydroxy-3-methyl-2-oxobutanoic acid (R05071, EC 1.1.1.86). Catalysed by ketol-acid reductoisomerase: ilvC (LOC22_09910).
3) 3-Hydroxy-3-methyl-2-oxobutanoic acid <=> (R)-2,3-Dihydroxy-3-methylbutanoate. (R)-2,3-Dihydroxy-3-methylbutanoate + NADP+ <=> 3-Hydroxy-3-methyl-2-oxobutanoic acid + NADPH + H+ (R04440, EC 1.1.1.86). Catalysed by ketol-acid reductoisomerase: ilvC.
  Alternative to steps 2-3: (S)-2-Acetolactate => (R)-2,3-Dihydroxy-3-methylbutanoate. (R)-2,3-Dihydroxy-3-methylbutanoate + NADP+ <=> (S)-2-Acetolactate + NADPH + H+ (R04439, EC 1.1.1.86). Catalysed by ketol-acid reductoisomerase: ilvC.
4) (R)-2,3-Dihydroxy-3-methylbutanoate <=> 3-Methyl-2-oxobutanoic acid. (R)-2,3-Dihydroxy-3-methylbutanoate <=> 3-Methyl-2-oxobutanoic acid + H2O (R04441, EC 4.2.1.9). Catalysed by dihydroxy-acid dehydratase: ilvD (LOC22_09925).
5) 3-Methyl-2-oxobutanoic acid <=> L-Valine. L-Valine + 2-Oxoglutarate <=> 3-Methyl-2-oxobutanoic acid + L-Glutamate (R01214, EC 2.6.1.42). Catalysed by branched-chain amino acid aminotransferase: ilvE (LOC22_09930).
6) New starting compound: 2-Oxobutanoate <=> (S)-2-Aceto-2-hydroxybutanoate. Pyruvate + 2-Oxobutanoate <=> (S)-2-Aceto-2-hydroxybutanoate + CO2 (R08648, EC 2.2.1.6). Catalysed by acetolactate synthase I/II/III large subunit: LOC22_06780, ilvG, ilvB, ilvI, alsS; acetolactate synthase I/III small subunit: ilvN; acetolactate synthase II small subunit: ilvM.
7) (S)-2-Aceto-2-hydroxybutanoate <=> (R)-3-Hydroxy-3-methyl-2-oxopentanoate (R05069, EC 1.1.1.86). Catalysed by ketol-acid reductoisomerase: ilvC.
8) (R)-3-Hydroxy-3-methyl-2-oxopentanoate <=> (R)-2,3-Dihydroxy-3-methylpentanoate. (R)-2,3-Dihydroxy-3-methylpentanoate + NADP+ <=> (R)-3-Hydroxy-3-methyl-2-oxopentanoate + NADPH + H+ (R05068, EC 1.1.1.86). Catalysed by ketol-acid reductoisomerase: ilvC.
9) (R)-2,3-Dihydroxy-3-methylpentanoate <=> (S)-3-Methyl-2-oxopentanoic acid. (R)-2,3-Dihydroxy-3-methylpentanoate <=> (S)-3-Methyl-2-oxopentanoic acid + H2O (R05070, EC 4.2.1.9). Catalysed by dihydroxy-acid dehydratase: ilvD.
10) (S)-3-Methyl-2-oxopentanoic acid <=> L-Isoleucine. L-Isoleucine + 2-Oxoglutarate <=> (S)-3-Methyl-2-oxopentanoic acid + L-Glutamate (R02199, EC 2.6.1.42). Catalysed by branched-chain amino acid aminotransferase: ilvE.

Histidine biosynthesis, PRPP => histidine (module M00026, complete in this genome)
1) 5-Phospho-alpha-D-ribose 1-diphosphate <=> 1-(5-Phospho-D-ribosyl)-ATP. 1-(5-Phospho-D-ribosyl)-ATP + Diphosphate <=> ATP + 5-Phospho-alpha-D-ribose 1-diphosphate (R01071, EC 2.4.2.17). Catalysed by ATP phosphoribosyltransferase: hisG (LOC22_02440).
2) 1-(5-Phospho-D-ribosyl)-ATP <=> Phosphoribosyl-AMP. 1-(5-Phospho-D-ribosyl)-ATP + H2O <=> Phosphoribosyl-AMP + Diphosphate (R04035, EC 3.6.1.31). Catalysed by phosphoribosyl-AMP cyclohydrolase / phosphoribosyl-ATP pyrophosphohydrolase: hisIE (LOC22_02475).
3) Phosphoribosyl-AMP <=> 5-(5-Phospho-D-ribosylaminoformimino)-1-(5-phosphoribosyl)-imidazole-4-carboxamide. Phosphoribosyl-AMP + H2O <=> 5-(5-Phospho-D-ribosylaminoformimino)-1-(5-phosphoribosyl)-imidazole-4-carboxamide (R04037, EC 3.5.4.19). Catalysed by phosphoribosyl-AMP cyclohydrolase / phosphoribosyl-ATP pyrophosphohydrolase: hisIE.
4) 5-(5-Phospho-D-ribosylaminoformimino)-1-(5-phosphoribosyl)-imidazole-4-carboxamide <=> N-(5'-Phospho-D-1'-ribulosylformimino)-5-amino-1-(5''-phospho-D-ribosyl)-4-imidazolecarboxamide (R04640, EC 5.3.1.16). Catalysed by phosphoribosylformimino-5-aminoimidazole carboxamide ribotide isomerase: hisA (LOC22_02465).
5) N-(5'-Phospho-D-1'-ribulosylformimino)-5-amino-1-(5''-phospho-D-ribosyl)-4-imidazolecarboxamide <=> D-erythro-1-(Imidazol-4-yl)glycerol 3-phosphate. N-(5'-Phospho-D-1'-ribulosylformimino)-5-amino-1-(5''-phospho-D-ribosyl)-4-imidazolecarboxamide + L-Glutamine <=> D-erythro-1-(Imidazol-4-yl)glycerol 3-phosphate + 1-(5'-Phosphoribosyl)-5-amino-4-imidazolecarboxamide + L-Glutamate (R04558, EC 4.3.2.10). Catalysed by imidazole glycerol-phosphate synthase subunit HisF: hisF (LOC22_02470); imidazole glycerol-phosphate synthase subunit HisH: hisH (LOC22_02460).
6) D-erythro-1-(Imidazol-4-yl)glycerol 3-phosphate <=> 3-(Imidazol-4-yl)-2-oxopropyl phosphate. D-erythro-1-(Imidazol-4-yl)glycerol 3-phosphate <=> 3-(Imidazol-4-yl)-2-oxopropyl phosphate + H2O (R03457, EC 4.2.1.19). Catalysed by imidazoleglycerol-phosphate dehydratase / histidinol-phosphatase: hisB (LOC22_02455).
7) 3-(Imidazol-4-yl)-2-oxopropyl phosphate <=> L-Histidinol phosphate. L-Histidinol phosphate + 2-Oxoglutarate <=> 3-(Imidazol-4-yl)-2-oxopropyl phosphate + L-Glutamate (R03243, EC 2.6.1.9). Catalysed by histidinol-phosphate aminotransferase: hisC (LOC22_02450).
8) L-Histidinol phosphate <=> L-Histidinol. L-Histidinol phosphate + H2O <=> L-Histidinol + Orthophosphate (R03013, EC 3.1.3.15). Catalysed by imidazoleglycerol-phosphate dehydratase / histidinol-phosphatase: hisB.
9) L-Histidinol <=> L-Histidinal. L-Histidinol + NAD+ <=> L-Histidinal + NADH + H+ (R03012, EC 1.1.1.23). Catalysed by histidinol dehydrogenase: hisD (LOC22_02445).
10) L-Histidinal <=> L-Histidine. L-Histidinal + H2O + NAD+ <=> L-Histidine + NADH + H+ (R01163, EC 1.1.1.23). Catalysed by histidinol dehydrogenase: hisD.

Riboflavin biosynthesis, plants and bacteria, GTP => riboflavin/FMN/FAD (module M00125, complete in this genome)
1) GTP <=> 2,5-Diamino-6-(5-phospho-D-ribosylamino)pyrimidin-4(3H)-one. GTP + 4 H2O <=> Formate + 2,5-Diamino-6-(5-phospho-D-ribosylamino)pyrimidin-4(3H)-one + 2 Orthophosphate (R00425, EC 3.5.4.25). Catalysed by GTP cyclohydrolase II: ribA (LOC22_00340).
2) 2,5-Diamino-6-(5-phospho-D-ribosylamino)pyrimidin-4(3H)-one <=> 5-Amino-6-(5'-phosphoribosylamino)uracil. 2,5-Diamino-6-(5-phospho-D-ribosylamino)pyrimidin-4(3H)-one + H2O <=> 5-Amino-6-(5'-phosphoribosylamino)uracil + Ammonia (R03459, EC 3.5.4.26). Catalysed by diaminohydroxyphosphoribosylaminopyrimidine deaminase / 5-amino-6-(5-phosphoribosylamino)uracil reductase: ribD (LOC22_15625).
3) 5-Amino-6-(5'-phosphoribosylamino)uracil <=> 5-Amino-6-(5'-phospho-D-ribitylamino)uracil. 5-Amino-6-(5'-phospho-D-ribitylamino)uracil + NADP+ <=> 5-Amino-6-(5'-phosphoribosylamino)uracil + NADPH + H+ (R03458, EC 1.1.1.193). Catalysed by diaminohydroxyphosphoribosylaminopyrimidine deaminase / 5-amino-6-(5-phosphoribosylamino)uracil reductase: ribD.
4) 5-Amino-6-(5'-phospho-D-ribitylamino)uracil <=> 5-Amino-6-(1-D-ribitylamino)uracil. 5-Amino-6-(5'-phospho-D-ribitylamino)uracil + H2O <=> 5-Amino-6-(1-D-ribitylamino)uracil + Orthophosphate (R07280, EC 3.1.3.104). Catalysed by FMN hydrolase / 5-amino-6-(5-phospho-D-ribitylamino)uracil phosphatase: LOC22_17815; FMN hydrolase / 5-amino-6-(5-phospho-D-ribitylamino)uracil phosphatase: yigB (LOC22_11780).
5) New starting compound: D-Ribulose 5-phosphate <=> L-3,4-Dihydroxybutan-2-one 4-phosphate. D-Ribulose 5-phosphate <=> L-3,4-Dihydroxybutan-2-one 4-phosphate + Formate (R07281, EC 4.1.99.12). Catalysed by 3,4-dihydroxy 2-butanone 4-phosphate synthase: ribB (LOC22_07345).
6) 5-Amino-6-(1-D-ribitylamino)uracil + L-3,4-Dihydroxybutan-2-one 4-phosphate <=> 6,7-Dimethyl-8-(D-ribityl)lumazine. 5-Amino-6-(1-D-ribitylamino)uracil + L-3,4-Dihydroxybutan-2-one 4-phosphate <=> 6,7-Dimethyl-8-(D-ribityl)lumazine + 2 H2O + Orthophosphate (R04457, EC 2.5.1.78). Catalysed by 6,7-dimethyl-8-ribityllumazine synthase: ribE (LOC22_15630).
7) 6,7-Dimethyl-8-(D-ribityl)lumazine <=> Riboflavin. 2 6,7-Dimethyl-8-(D-ribityl)lumazine <=> Riboflavin + 5-Amino-6-(1-D-ribitylamino)uracil (R00066, EC 2.5.1.9). Catalysed by riboflavin synthase: LOC22_19930.
8) Riboflavin <=> FMN. ATP + Riboflavin <=> ADP + FMN (R00549, EC 2.7.1.26). Catalysed by riboflavin kinase / FMN adenylyltransferase: ribF (LOC22_14165).
9) FMN <=> FAD. ATP + FMN <=> Diphosphate + FAD (R00161, EC 2.7.7.2). Catalysed by riboflavin kinase / FMN adenylyltransferase: ribF.

Menaquinone biosynthesis, chorismate (+ polyprenyl-PP) => menaquinol (module M00116, complete in this genome)
1) Chorismate <=> Isochorismate (R01717, EC 5.4.4.2). Catalysed by isochorismate synthase: entC (LOC22_16535); menaquinone-specific isochorismate synthase: menF (LOC22_03395).
2) Isochorismate <=> 2-Succinyl-5-enolpyruvyl-6-hydroxy-3-cyclohexene-1-carboxylate. Isochorismate + 2-Oxoglutarate <=> 2-Succinyl-5-enolpyruvyl-6-hydroxy-3-cyclohexene-1-carboxylate + CO2 (R08165, EC 2.2.1.9). Catalysed by 2-succinyl-5-enolpyruvyl-6-hydroxy-3-cyclohexene-1-carboxylate synthase: menD (LOC22_03390).
3) 2-Succinyl-5-enolpyruvyl-6-hydroxy-3-cyclohexene-1-carboxylate <=> (1R,6R)-6-Hydroxy-2-succinylcyclohexa-2,4-diene-1-carboxylate. 2-Succinyl-5-enolpyruvyl-6-hydroxy-3-cyclohexene-1-carboxylate <=> (1R,6R)-6-Hydroxy-2-succinylcyclohexa-2,4-diene-1-carboxylate + Pyruvate (R08166, EC 4.2.99.20). Catalysed by 2-succinyl-6-hydroxy-2,4-cyclohexadiene-1-carboxylate synthase: menH (LOC22_03385).
4) (1R,6R)-6-Hydroxy-2-succinylcyclohexa-2,4-diene-1-carboxylate <=> 2-Succinylbenzoate. 2-Succinylbenzoate + H2O <=> (1R,6R)-6-Hydroxy-2-succinylcyclohexa-2,4-diene-1-carboxylate (R04031, EC 4.2.1.113). Catalysed by o-succinylbenzoate synthase: menC (LOC22_03375).
5) 2-Succinylbenzoate <=> 2-Succinylbenzoyl-CoA. ATP + 2-Succinylbenzoate + CoA <=> AMP + Diphosphate + 2-Succinylbenzoyl-CoA (R04030, EC 6.2.1.26). Catalysed by o-succinylbenzoate---CoA ligase: menE (LOC22_03370).
6) 2-Succinylbenzoyl-CoA <=> 1,4-Dihydroxy-2-naphthoyl-CoA. 2-Succinylbenzoyl-CoA <=> 1,4-Dihydroxy-2-naphthoyl-CoA + H2O (R07263, EC 4.1.3.36). Catalysed by naphthoate synthase: menB (LOC22_03380).
7) 1,4-Dihydroxy-2-naphthoyl-CoA <=> 1,4-Dihydroxy-2-naphthoate. 1,4-Dihydroxy-2-naphthoyl-CoA + H2O <=> 1,4-Dihydroxy-2-naphthoate + CoA (R07262, EC 3.1.2.28). Catalysed by 1,4-dihydroxy-2-naphthoyl-CoA hydrolase: menI (LOC22_19700).
8) 1,4-Dihydroxy-2-naphthoate + all-trans-Polyprenyl diphosphate <=> Demethylmenaquinol. all-trans-Polyprenyl diphosphate + 1,4-Dihydroxy-2-naphthoate <=> Demethylmenaquinol + Diphosphate + CO2 (R10757, EC 2.5.1.74). Catalysed by 1,4-dihydroxy-2-naphthoate polyprenyltransferase: menA (LOC22_10130).
9) Demethylmenaquinol <=> Menaquinol. Demethylmenaquinol + S-Adenosyl-L-methionine <=> Menaquinol + S-Adenosyl-L-homocysteine (R09736, EC 2.1.1.163). Catalysed by demethylmenaquinone methyltransferase / 2-methoxy-6-polyprenyl-1,4-benzoquinol methylase: ubiE (LOC22_11870).

Ubiquinone biosynthesis, prokaryotes, chorismate (+ polyprenyl-PP) => ubiquinol (module M00117, complete in this genome)
1) Chorismate <=> 4-Hydroxybenzoate. 4-Hydroxybenzoate + Pyruvate <=> Chorismate (R01302, EC 4.1.3.40). Catalysed by chorismate lyase: ubiC (LOC22_12330).
2) 4-Hydroxybenzoate + all-trans-Polyprenyl diphosphate <=> 4-Hydroxy-3-polyprenylbenzoate. all-trans-Polyprenyl diphosphate + 4-Hydroxybenzoate <=> 4-Hydroxy-3-polyprenylbenzoate + Diphosphate (R05000, EC 2.5.1.39). Catalysed by 4-hydroxybenzoate polyprenyltransferase: ubiA (LOC22_12335).
3) 4-Hydroxy-3-polyprenylbenzoate <=> 2-Polyprenylphenol. 2-Polyprenylphenol + CO2 <=> 4-Hydroxy-3-polyprenylbenzoate (R04985, EC 4.1.1.98). Catalysed by 4-hydroxy-3-polyprenylbenzoate decarboxylase: ubiD (LOC22_11910); flavin prenyltransferase: LOC22_03635, LOC22_05930.
4) 2-Polyprenylphenol <=> 2-Polyprenyl-6-hydroxyphenol. 2-Polyprenylphenol + NADPH + H+ + Oxygen <=> 2-Polyprenyl-6-hydroxyphenol + NADP+ + H2O (R08768, EC 1.14.13.240). Catalysed by 2-polyprenylphenol 6-hydroxylase: ubiI (LOC22_06685).
5) 2-Polyprenyl-6-hydroxyphenol <=> 2-Polyprenyl-6-methoxyphenol. 2-Polyprenyl-6-hydroxyphenol + S-Adenosyl-L-methionine <=> 2-Polyprenyl-6-methoxyphenol + S-Adenosyl-L-homocysteine (R08769, EC 2.1.1.222). Catalysed by 2-polyprenyl-6-hydroxyphenyl methylase / 3-demethylubiquinone-9 3-methyltransferase: ubiG (LOC22_03290).
6) 2-Polyprenyl-6-methoxyphenol <=> 2-Methoxy-6-all-trans-polyprenyl-1,4-benzoquinol. 2-Polyprenyl-6-methoxyphenol + Oxygen <=> 2-Methoxy-6-all-trans-polyprenyl-1,4-benzoquinol + H2O (R12658, EC 1.14.13.-). Catalysed by 2-octaprenyl-6-methoxyphenol hydroxylase: ubiH (LOC22_06690).
7) 2-Methoxy-6-all-trans-polyprenyl-1,4-benzoquinol <=> 5-Methoxy-2-methyl-3-(all-trans-polyprenyl)benzene-1,4-diol. S-Adenosyl-L-methionine + 2-Methoxy-6-all-trans-polyprenyl-1,4-benzoquinol <=> S-Adenosyl-L-homocysteine + 5-Methoxy-2-methyl-3-(all-trans-polyprenyl)benzene-1,4-diol (R09737, EC 2.1.1.201). Catalysed by demethylmenaquinone methyltransferase / 2-methoxy-6-polyprenyl-1,4-benzoquinol methylase: ubiE.
8) 5-Methoxy-2-methyl-3-(all-trans-polyprenyl)benzene-1,4-diol <=> 3-Demethylubiquinol. 5-Methoxy-2-methyl-3-(all-trans-polyprenyl)benzene-1,4-diol + Reduced acceptor + Oxygen <=> 3-Demethylubiquinol + Acceptor + H2O (R12067, EC 1.14.99.60). Catalysed by 3-demethoxyubiquinol 3-hydroxylase: ubiF (LOC22_16915).
9) 3-Demethylubiquinol <=> Ubiquinol. S-Adenosyl-L-methionine + 3-Demethylubiquinol <=> S-Adenosyl-L-homocysteine + Ubiquinol (R12657, EC 2.1.1.64). Catalysed by 2-polyprenyl-6-hydroxyphenyl methylase / 3-demethylubiquinone-9 3-methyltransferase: ubiG.

C5 isoprenoid biosynthesis, non-mevalonate pathway (module M00096, complete in this genome)
1) D-Glyceraldehyde 3-phosphate + Pyruvate <=> 1-Deoxy-D-xylulose 5-phosphate. Pyruvate + D-Glyceraldehyde 3-phosphate <=> 1-Deoxy-D-xylulose 5-phosphate + CO2 (R05636, EC 2.2.1.7). Catalysed by 1-deoxy-D-xylulose-5-phosphate synthase: dxs (LOC22_15650).
2) 1-Deoxy-D-xylulose 5-phosphate <=> 2-C-Methyl-D-erythritol 4-phosphate. 2-C-Methyl-D-erythritol 4-phosphate + NADP+ <=> 1-Deoxy-D-xylulose 5-phosphate + NADPH + H+ (R05688, EC 1.1.1.267). Catalysed by 1-deoxy-D-xylulose-5-phosphate reductoisomerase: ispC (LOC22_14900).
3) 2-C-Methyl-D-erythritol 4-phosphate <=> 4-(Cytidine 5'-diphospho)-2-C-methyl-D-erythritol. 2-C-Methyl-D-erythritol 4-phosphate + CTP <=> 4-(Cytidine 5'-diphospho)-2-C-methyl-D-erythritol + Diphosphate (R05633, EC 2.7.7.60). Catalysed by 2-C-methyl-D-erythritol 4-phosphate cytidylyltransferase: ispD (LOC22_05990).
4) 4-(Cytidine 5'-diphospho)-2-C-methyl-D-erythritol <=> 2-Phospho-4-(cytidine 5'-diphospho)-2-C-methyl-D-erythritol. 4-(Cytidine 5'-diphospho)-2-C-methyl-D-erythritol + ATP <=> 2-Phospho-4-(cytidine 5'-diphospho)-2-C-methyl-D-erythritol + ADP (R05634, EC 2.7.1.148). Catalysed by 4-diphosphocytidyl-2-C-methyl-D-erythritol kinase: ispE (LOC22_00740).
5) 2-Phospho-4-(cytidine 5'-diphospho)-2-C-methyl-D-erythritol <=> 2-C-Methyl-D-erythritol 2,4-cyclodiphosphate. 2-Phospho-4-(cytidine 5'-diphospho)-2-C-methyl-D-erythritol <=> 2-C-Methyl-D-erythritol 2,4-cyclodiphosphate + CMP (R05637, EC 4.6.1.12). Catalysed by 2-C-methyl-D-erythritol 2,4-cyclodiphosphate synthase: ispF (LOC22_05985).
6) 2-C-Methyl-D-erythritol 2,4-cyclodiphosphate <=> 1-Hydroxy-2-methyl-2-butenyl 4-diphosphate. 2-C-Methyl-D-erythritol 2,4-cyclodiphosphate + 2 Reduced ferredoxin <=> 1-Hydroxy-2-methyl-2-butenyl 4-diphosphate + H2O + 2 Oxidized ferredoxin (R08689, EC 1.17.7.1). Catalysed by (E)-4-hydroxy-3-methylbut-2-enyl-diphosphate synthase: ispG (LOC22_04335). Alternatively: 1-Hydroxy-2-methyl-2-butenyl 4-diphosphate + H2O + Oxidized flavodoxin <=> 2-C-Methyl-D-erythritol 2,4-cyclodiphosphate + Reduced flavodoxin (R10859, EC 1.17.7.3). Catalysed by (E)-4-hydroxy-3-methylbut-2-enyl-diphosphate synthase: ispG.
7) 1-Hydroxy-2-methyl-2-butenyl 4-diphosphate <=> Isopentenyl diphosphate. 1-Hydroxy-2-methyl-2-butenyl 4-diphosphate + 2 Reduced ferredoxin + 2 H+ <=> Isopentenyl diphosphate + 2 Oxidized ferredoxin + H2O (R05884, EC 1.17.7.4). Catalysed by 4-hydroxy-3-methylbut-2-en-1-yl diphosphate reductase: ispH (LOC22_14185).
8) Isopentenyl diphosphate <=> Dimethylallyl diphosphate (R01123, EC 5.3.3.2). Catalysed by isopentenyl-diphosphate Delta-isomerase: idi (LOC22_06580).

Siroheme biosynthesis, glutamyl-tRNA => siroheme (module M00846, complete in this genome)
1) L-Glutamyl-tRNA(Glu) <=> (S)-4-Amino-5-oxopentanoate. Reaction R04109 (hemA), as in step 2 of module M00121.
2) (S)-4-Amino-5-oxopentanoate <=> 5-Aminolevulinate. Reaction R02272 (hemL), as in step 3 of module M00121.
3) 5-Aminolevulinate <=> Porphobilinogen. Reaction R00036 (hemB), as in step 4 of module M00121.
4) Porphobilinogen <=> Hydroxymethylbilane. Reaction R00084 (hemC), as in step 5 of module M00121.
5) Hydroxymethylbilane <=> Uroporphyrinogen III. Reaction R03165 (hemD), as in step 6 of module M00121.
6) Uroporphyrinogen III <=> Precorrin 2. 2 S-Adenosyl-L-methionine + Uroporphyrinogen III <=> 2 S-Adenosyl-L-homocysteine + Precorrin 2 (R03194, EC 2.1.1.107). Catalysed by uroporphyrin-III C-methyltransferase / precorrin-2 dehydrogenase / sirohydrochlorin ferrochelatase: cysG (LOC22_06020), cysG (LOC22_08915); uroporphyrin-III C-methyltransferase: hemX (LOC22_11735).
7) Precorrin 2 <=> Sirohydrochlorin. Precorrin 2 + NAD+ <=> Sirohydrochlorin + NADH + H+ (R03947, EC 1.3.1.76). Catalysed by uroporphyrin-III C-methyltransferase / precorrin-2 dehydrogenase / sirohydrochlorin ferrochelatase: cysG.
8) Sirohydrochlorin <=> Siroheme. Siroheme + 2 H+ <=> Fe2+ + Sirohydrochlorin (R02864, EC 4.99.1.4). Catalysed by uroporphyrin-III C-methyltransferase / precorrin-2 dehydrogenase / sirohydrochlorin ferrochelatase: cysG.

Shikimate pathway, phosphoenolpyruvate + erythrose-4P => chorismate (module M00022, complete in this genome)
1) Phosphoenolpyruvate + D-Erythrose 4-phosphate <=> 2-Dehydro-3-deoxy-D-arabino-heptonate 7-phosphate. Phosphoenolpyruvate + D-Erythrose 4-phosphate + H2O <=> 2-Dehydro-3-deoxy-D-arabino-heptonate 7-phosphate + Orthophosphate (R01826, EC 2.5.1.54). Catalysed by 3-deoxy-7-phosphoheptulonate synthase: aroF (LOC22_05290), aroG (LOC22_17275), aroH (LOC22_19660).
2) 2-Dehydro-3-deoxy-D-arabino-heptonate 7-phosphate <=> 3-Dehydroquinate. 2-Dehydro-3-deoxy-D-arabino-heptonate 7-phosphate <=> 3-Dehydroquinate + Orthophosphate (R03083, EC 4.2.3.4). Catalysed by 3-dehydroquinate synthase: aroB (LOC22_08950).
3) 3-Dehydroquinate <=> 3-Dehydroshikimate. 3-Dehydroquinate <=> 3-Dehydroshikimate + H2O (R03084, EC 4.2.1.10). Catalysed by 3-dehydroquinate dehydratase II: aroQ (LOC22_08395).
4) 3-Dehydroshikimate <=> Shikimate. Shikimate + NADP+ <=> 3-Dehydroshikimate + NADPH + H+ (R02413, EC 1.1.1.25). Catalysed by shikimate dehydrogenase: aroE (LOC22_08510).
5) Shikimate <=> Shikimate 3-phosphate. ATP + Shikimate <=> ADP + Shikimate 3-phosphate (R02412, EC 2.7.1.71). Catalysed by shikimate kinase: aroK (LOC22_08955), aroL (LOC22_15490).
6) Shikimate 3-phosphate <=> 5-O-(1-Carboxyvinyl)-3-phosphoshikimate. Phosphoenolpyruvate + Shikimate 3-phosphate <=> Orthophosphate + 5-O-(1-Carboxyvinyl)-3-phosphoshikimate (R03460, EC 2.5.1.19). Catalysed by 3-phosphoshikimate 1-carboxyvinyltransferase: aroA (LOC22_18210).
7) 5-O-(1-Carboxyvinyl)-3-phosphoshikimate <=> Chorismate. 5-O-(1-Carboxyvinyl)-3-phosphoshikimate <=> Chorismate + Orthophosphate (R01714, EC 4.2.3.5). Catalysed by chorismate synthase: aroC (LOC22_03725).

Tryptophan biosynthesis, chorismate => tryptophan (module M00023, complete in this genome)
1) Chorismate <=> Anthranilate. Chorismate + Ammonia <=> Anthranilate + Pyruvate + H2O (R00985, EC 4.1.3.27). Catalysed by anthranilate synthase component I: LOC22_00415; anthranilate synthase/phosphoribosyltransferase: trpD (LOC22_00420). Alternatively: Chorismate + L-Glutamine <=> Anthranilate + Pyruvate + L-Glutamate (R00986, EC 4.1.3.27). Catalysed by anthranilate synthase component I: LOC22_00415; anthranilate synthase/phosphoribosyltransferase: trpD.
2) Anthranilate <=> N-(5-Phospho-D-ribosyl)anthranilate. N-(5-Phospho-D-ribosyl)anthranilate + Diphosphate <=> Anthranilate + 5-Phospho-alpha-D-ribose 1-diphosphate (R01073, EC 2.4.2.18). Catalysed by anthranilate synthase/phosphoribosyltransferase: trpD.
3) N-(5-Phospho-D-ribosyl)anthranilate <=> 1-(2-Carboxyphenylamino)-1-deoxy-D-ribulose 5-phosphate (R03509, EC 5.3.1.24). Catalysed by indole-3-glycerol phosphate synthase / phosphoribosylanthranilate isomerase: trpCF (LOC22_00425).
4) 1-(2-Carboxyphenylamino)-1-deoxy-D-ribulose 5-phosphate <=> Indoleglycerol phosphate. 1-(2-Carboxyphenylamino)-1-deoxy-D-ribulose 5-phosphate <=> Indoleglycerol phosphate + CO2 + H2O (R03508, EC 4.1.1.48). Catalysed by indole-3-glycerol phosphate synthase / phosphoribosylanthranilate isomerase: trpCF.
5) Indoleglycerol phosphate <=> L-Tryptophan. L-Serine + Indoleglycerol phosphate <=> L-Tryptophan + D-Glyceraldehyde 3-phosphate + H2O (R02722, EC 4.2.1.20). Catalysed by tryptophan synthase alpha chain: trpA (LOC22_00435); tryptophan synthase beta chain: trpB (LOC22_00430).

Glyoxylate cycle (module M00012, complete in this genome)
1) Acetyl-CoA + Oxaloacetate <=> Citrate. Citrate + CoA <=> Acetyl-CoA + H2O + Oxaloacetate (R00351, EC 2.3.3.1). Catalysed by citrate synthase: LOC22_17115.
2) Citrate <=> cis-Aconitate. Citrate <=> cis-Aconitate + H2O (R01325, EC 4.2.1.3). Catalysed by aconitate hydratase: acnA (LOC22_00345); aconitate hydratase 2 / 2-methylisocitrate dehydratase: acnB (LOC22_14620).
3) cis-Aconitate <=> Isocitrate. Isocitrate <=> cis-Aconitate + H2O (R01900, EC 4.2.1.3). Catalysed by aconitate hydratase: acnA; aconitate hydratase 2 / 2-methylisocitrate dehydratase: acnB.
4) Isocitrate <=> Glyoxylate. Isocitrate <=> Succinate + Glyoxylate (R00479, EC 4.1.3.1). Catalysed by isocitrate/methylisocitrate lyase: aceA (LOC22_12215).
5) Acetyl-CoA + Glyoxylate <=> (S)-Malate. (S)-Malate + CoA <=> Acetyl-CoA + H2O + Glyoxylate (R00472, EC 2.3.3.9). Catalysed by malate synthase: aceB (LOC22_12210).
6) (S)-Malate <=> Oxaloacetate. (S)-Malate + NAD+ <=> Oxaloacetate + NADH + H+ (R00342, EC 1.1.1.37). Catalysed by malate dehydrogenase: mdh (LOC22_08295).

Threonine biosynthesis, aspartate => homoserine => threonine (module M00018, complete in this genome)
1) L-Aspartate <=> 4-Phospho-L-aspartate. ATP + L-Aspartate <=> ADP + 4-Phospho-L-aspartate (R00480, EC 2.7.2.4). Catalysed by aspartate kinase: lysC (LOC22_12265); bifunctional aspartokinase / homoserine dehydrogenase 1: thrA (LOC22_14085); bifunctional aspartokinase / homoserine dehydrogenase 2: LOC22_10085.
2) 4-Phospho-L-aspartate <=> L-Aspartate 4-semialdehyde. L-Aspartate 4-semialdehyde + Orthophosphate + NADP+ <=> 4-Phospho-L-aspartate + NADPH + H+ (R02291, EC 1.2.1.11). Catalysed by aspartate-semialdehyde dehydrogenase: asd (LOC22_09135).
3) L-Aspartate 4-semialdehyde <=> L-Homoserine. L-Homoserine + NAD+ <=> L-Aspartate 4-semialdehyde + NADH + H+ (R01773, EC 1.1.1.3). Catalysed by bifunctional aspartokinase / homoserine dehydrogenase 1: thrA; bifunctional aspartokinase / homoserine dehydrogenase 2: LOC22_10085. Alternatively: L-Homoserine + NADP+ <=> L-Aspartate 4-semialdehyde + NADPH + H+ (R01775, EC 1.1.1.3). Catalysed by bifunctional aspartokinase / homoserine dehydrogenase 1: thrA; bifunctional aspartokinase / homoserine dehydrogenase 2: LOC22_10085.
4) L-Homoserine <=> O-Phospho-L-homoserine. ATP + L-Homoserine <=> ADP + O-Phospho-L-homoserine (R01771, EC 2.7.1.39). Catalysed by homoserine kinase: thrB (LOC22_14090).
5) O-Phospho-L-homoserine <=> L-Threonine. O-Phospho-L-homoserine + H2O <=> L-Threonine + Orthophosphate (R01466, EC 4.2.3.1). Catalysed by threonine synthase: thrC (LOC22_14095).

Trehalose biosynthesis, D-glucose-1P => trehalose (module M00565, complete in this genome)
1) D-Glucose 1-phosphate <=> ADP-glucose. ATP + D-Glucose 1-phosphate <=> Diphosphate + ADP-glucose (R00948, EC 2.7.7.27). Catalysed by glucose-1-phosphate adenylyltransferase: glgC (LOC22_09120).
2) ADP-glucose <=> Amylose. ADP-glucose + Amylose <=> ADP + Amylose (R02421, EC 2.4.1.21). Catalysed by starch synthase: glgA (LOC22_09115).
3) Amylose <=> Starch (R02110, EC 2.4.1.18). Catalysed by 1,4-alpha-glucan branching enzyme: glgB (LOC22_09130).
4) Starch <=> Maltodextrin. Starch + n H2O <=> (n+1) Maltodextrin (R11261, EC 3.2.1.68). Catalysed by isoamylase: glgX (LOC22_21360).
5) Maltodextrin <=> 1-alpha-D-[(1->4)-alpha-D-Glucosyl](n-1)-alpha-D-glucopyranoside (R01824, EC 5.4.99.15). Catalysed by (1->4)-alpha-D-glucan 1-alpha-D-glucosylmutase: treY (LOC22_21365).
6) 1-alpha-D-[(1->4)-alpha-D-Glucosyl](n-1)-alpha-D-glucopyranoside <=> alpha,alpha-Trehalose. 1-alpha-D-[(1->4)-alpha-D-Glucosyl](n-1)-alpha-D-glucopyranoside + H2O <=> alpha,alpha-Trehalose + Maltodextrin (R11256, EC 3.2.1.141). Catalysed by maltooligosyltrehalose trehalohydrolase: treZ (LOC22_21370).

Pantothenate biosynthesis, valine/L-aspartate => pantothenate (module M00119, complete in this genome)
1) L-Valine <=> 3-Methyl-2-oxobutanoic acid. Reaction R01214 (ilvE), as in step 5 of module M00019.
2) 3-Methyl-2-oxobutanoic acid <=> 2-Dehydropantoate. 5,10-Methylenetetrahydrofolate + 3-Methyl-2-oxobutanoic acid + H2O <=> Tetrahydrofolate + 2-Dehydropantoate (R01226, EC 2.1.2.11). Catalysed by 3-methyl-2-oxobutanoate hydroxymethyltransferase: panB (LOC22_14730).
3) 2-Dehydropantoate <=> (R)-Pantoate. (R)-Pantoate + NADP+ <=> 2-Dehydropantoate + NADPH + H+ (R02472, EC 1.1.1.169). Catalysed by 2-dehydropantoate 2-reductase: panE (LOC22_15695), LOC22_16375.
4) New starting compound: L-Aspartate <=> beta-Alanine. L-Aspartate <=> beta-Alanine + CO2 (R00489, EC 4.1.1.11). Catalysed by aspartate 1-decarboxylase: panD (LOC22_14720).
5) (R)-Pantoate + beta-Alanine <=> Pantothenate. ATP + (R)-Pantoate + beta-Alanine <=> AMP + Diphosphate + Pantothenate (R02473, EC 6.3.2.1). Catalysed by pantoate--beta-alanine ligase: panC (LOC22_14725).

Leucine biosynthesis, 2-oxoisovalerate => 2-oxoisocaproate (module M00432, complete in this genome)
1) 3-Methyl-2-oxobutanoic acid + Acetyl-CoA <=> alpha-Isopropylmalate. alpha-Isopropylmalate + CoA <=> Acetyl-CoA + 3-Methyl-2-oxobutanoic acid + H2O (R01213, EC 2.3.3.13). Catalysed by 2-isopropylmalate synthase: leuA (LOC22_05650), leuA (LOC22_14405).
